Sphingoglycolipid metabolism in Saccharomyces cerevisiae S288C
Subsystem of Model Exported from COBRA Toolbox (hongzhonglu/yeast_GEM_multi_omics_analysis), a genome-scale metabolic model of Saccharomyces cerevisiae S288C. It holds 92 reactions and 6 genes.

1. MIPC synthase (r_0749)
   GDP-alpha-D-mannose + inositol-P-ceramide B' (C24) => GDP + H+ + mannosylinositol phosphorylceramide B' (C24)  (cytoplasm)
   Genes: (CSG2 [YBR036C] and CSH1 [YBR161W]) or (CSG2 [YBR036C] and SUR1 [YPL057C])
   Note: model.S(604,599) curated (PR #222)

2. inositolphosphotransferase (PI (1-16:0, 2-16:1) MIPC-B' (C24)) (r_3364)
   mannosylinositol phosphorylceramide B' (C24) + 1-phosphatidyl-1D-myo-inositol (1-16:0, 2-16:1) => inositol phosphomannosylinositol phosphoceramide B' (C24) + diglyceride (1-16:0, 2-16:1)  (cytoplasm)
   Genes: IPT1 [YDR072C]

3. inositolphosphotransferase (PI (1-16:1, 2-16:1) MIPC-B' (C24)) (r_3365)
   mannosylinositol phosphorylceramide B' (C24) + 1-phosphatidyl-1D-myo-inositol (1-16:1, 2-16:1) => inositol phosphomannosylinositol phosphoceramide B' (C24) + diglyceride (1-16:1, 2-16:1)  (cytoplasm)
   Genes: IPT1 [YDR072C]

4. inositolphosphotransferase (PI (1-18:0, 2-16:1) MIPC-B' (C24)) (r_3366)
   mannosylinositol phosphorylceramide B' (C24) + 1-phosphatidyl-1D-myo-inositol (1-18:0, 2-16:1) => inositol phosphomannosylinositol phosphoceramide B' (C24) + diglyceride (1-18:0, 2-16:1)  (cytoplasm)
   Genes: IPT1 [YDR072C]

5. inositolphosphotransferase (PI (1-18:1, 2-16:1) MIPC-B' (C24)) (r_3367)
   mannosylinositol phosphorylceramide B' (C24) + 1-phosphatidyl-1D-myo-inositol (1-18:1, 2-16:1) => inositol phosphomannosylinositol phosphoceramide B' (C24) + diglyceride (1-18:1, 2-16:1)  (cytoplasm)
   Genes: IPT1 [YDR072C]

6. inositolphosphotransferase (PI (1-16:0, 2-18:1) MIPC-B' (C24)) (r_3368)
   mannosylinositol phosphorylceramide B' (C24) + 1-phosphatidyl-1D-myo-inositol (1-16:0, 2-18:1) => inositol phosphomannosylinositol phosphoceramide B' (C24) + diglyceride (1-16:0, 2-18:1)  (cytoplasm)
   Genes: IPT1 [YDR072C]

7. inositolphosphotransferase (PI (1-16:1, 2-18:1) MIPC-B' (C24)) (r_3369)
   mannosylinositol phosphorylceramide B' (C24) + 1-phosphatidyl-1D-myo-inositol (1-16:1, 2-18:1) => inositol phosphomannosylinositol phosphoceramide B' (C24) + diglyceride (1-16:1, 2-18:1)  (cytoplasm)
   Genes: IPT1 [YDR072C]

8. inositolphosphotransferase (PI (1-18:0, 2-18:1) MIPC-B' (C24)) (r_3370)
   mannosylinositol phosphorylceramide B' (C24) + 1-phosphatidyl-1D-myo-inositol (1-18:0, 2-18:1) => inositol phosphomannosylinositol phosphoceramide B' (C24) + diglyceride (1-18:0, 2-18:1)  (cytoplasm)
   Genes: IPT1 [YDR072C]

9. inositolphosphotransferase (PI (1-18:1, 2-18:1) MIPC-B' (C24)) (r_3371)
   mannosylinositol phosphorylceramide B' (C24) + 1-phosphatidyl-1D-myo-inositol (1-18:1, 2-18:1) => inositol phosphomannosylinositol phosphoceramide B' (C24) + diglyceride (1-18:1, 2-18:1)  (cytoplasm)
   Genes: IPT1 [YDR072C]

10. MIPC synthase (r_0750)
   GDP-alpha-D-mannose + inositol-P-ceramide B' (C26) => GDP + H+ + mannosylinositol phosphorylceramide B' (C26)  (cytoplasm)
   Genes: (CSG2 [YBR036C] and CSH1 [YBR161W]) or (CSG2 [YBR036C] and SUR1 [YPL057C])
   Note: model.S(604,600) curated (PR #222)

11. inositolphosphotransferase (PI (1-16:0, 2-16:1) MIPC-B' (C26)) (r_3372)
   mannosylinositol phosphorylceramide B' (C26) + 1-phosphatidyl-1D-myo-inositol (1-16:0, 2-16:1) => inositol phosphomannosylinositol phosphoceramide B' (C26) + diglyceride (1-16:0, 2-16:1)  (cytoplasm)
   Genes: IPT1 [YDR072C]

12. inositolphosphotransferase (PI (1-16:1, 2-16:1) MIPC-B' (C26)) (r_3373)
   mannosylinositol phosphorylceramide B' (C26) + 1-phosphatidyl-1D-myo-inositol (1-16:1, 2-16:1) => inositol phosphomannosylinositol phosphoceramide B' (C26) + diglyceride (1-16:1, 2-16:1)  (cytoplasm)
   Genes: IPT1 [YDR072C]

13. inositolphosphotransferase (PI (1-18:0, 2-16:1) MIPC-B' (C26)) (r_3374)
   mannosylinositol phosphorylceramide B' (C26) + 1-phosphatidyl-1D-myo-inositol (1-18:0, 2-16:1) => inositol phosphomannosylinositol phosphoceramide B' (C26) + diglyceride (1-18:0, 2-16:1)  (cytoplasm)
   Genes: IPT1 [YDR072C]

14. inositolphosphotransferase (PI (1-18:1, 2-16:1) MIPC-B' (C26)) (r_3375)
   mannosylinositol phosphorylceramide B' (C26) + 1-phosphatidyl-1D-myo-inositol (1-18:1, 2-16:1) => inositol phosphomannosylinositol phosphoceramide B' (C26) + diglyceride (1-18:1, 2-16:1)  (cytoplasm)
   Genes: IPT1 [YDR072C]

15. inositolphosphotransferase (PI (1-16:0, 2-18:1) MIPC-B' (C26)) (r_3376)
   mannosylinositol phosphorylceramide B' (C26) + 1-phosphatidyl-1D-myo-inositol (1-16:0, 2-18:1) => inositol phosphomannosylinositol phosphoceramide B' (C26) + diglyceride (1-16:0, 2-18:1)  (cytoplasm)
   Genes: IPT1 [YDR072C]

16. inositolphosphotransferase (PI (1-16:1, 2-18:1) MIPC-B' (C26)) (r_3377)
   mannosylinositol phosphorylceramide B' (C26) + 1-phosphatidyl-1D-myo-inositol (1-16:1, 2-18:1) => inositol phosphomannosylinositol phosphoceramide B' (C26) + diglyceride (1-16:1, 2-18:1)  (cytoplasm)
   Genes: IPT1 [YDR072C]

17. inositolphosphotransferase (PI (1-18:0, 2-18:1) MIPC-B' (C26)) (r_3378)
   mannosylinositol phosphorylceramide B' (C26) + 1-phosphatidyl-1D-myo-inositol (1-18:0, 2-18:1) => inositol phosphomannosylinositol phosphoceramide B' (C26) + diglyceride (1-18:0, 2-18:1)  (cytoplasm)
   Genes: IPT1 [YDR072C]

18. inositolphosphotransferase (PI (1-18:1, 2-18:1) MIPC-B' (C26)) (r_3379)
   mannosylinositol phosphorylceramide B' (C26) + 1-phosphatidyl-1D-myo-inositol (1-18:1, 2-18:1) => inositol phosphomannosylinositol phosphoceramide B' (C26) + diglyceride (1-18:1, 2-18:1)  (cytoplasm)
   Genes: IPT1 [YDR072C]

19. MIPC synthase (r_0751)
   GDP-alpha-D-mannose + inositol-P-ceramide B (C24) => GDP + H+ + mannosylinositol phosphorylceramide B (C24)  (cytoplasm)
   Genes: (CSG2 [YBR036C] and CSH1 [YBR161W]) or (CSG2 [YBR036C] and SUR1 [YPL057C])
   Note: model.S(604,601) curated (PR #222)

20. inositolphosphotransferase (PI (1-16:0, 2-16:1) MIPC-B (C24)) (r_3380)
   mannosylinositol phosphorylceramide B (C24) + 1-phosphatidyl-1D-myo-inositol (1-16:0, 2-16:1) => inositol phosphomannosylinositol phosphoceramide B (C24) + diglyceride (1-16:0, 2-16:1)  (cytoplasm)
   Genes: IPT1 [YDR072C]

21. inositolphosphotransferase (PI (1-16:1, 2-16:1) MIPC-B (C24)) (r_3381)
   mannosylinositol phosphorylceramide B (C24) + 1-phosphatidyl-1D-myo-inositol (1-16:1, 2-16:1) => inositol phosphomannosylinositol phosphoceramide B (C24) + diglyceride (1-16:1, 2-16:1)  (cytoplasm)
   Genes: IPT1 [YDR072C]

22. inositolphosphotransferase (PI (1-18:0, 2-16:1) MIPC-B (C24)) (r_3382)
   mannosylinositol phosphorylceramide B (C24) + 1-phosphatidyl-1D-myo-inositol (1-18:0, 2-16:1) => inositol phosphomannosylinositol phosphoceramide B (C24) + diglyceride (1-18:0, 2-16:1)  (cytoplasm)
   Genes: IPT1 [YDR072C]

23. inositolphosphotransferase (PI (1-18:1, 2-16:1) MIPC-B (C24)) (r_3383)
   mannosylinositol phosphorylceramide B (C24) + 1-phosphatidyl-1D-myo-inositol (1-18:1, 2-16:1) => inositol phosphomannosylinositol phosphoceramide B (C24) + diglyceride (1-18:1, 2-16:1)  (cytoplasm)
   Genes: IPT1 [YDR072C]

24. inositolphosphotransferase (PI (1-16:0, 2-18:1) MIPC-B (C24)) (r_3384)
   mannosylinositol phosphorylceramide B (C24) + 1-phosphatidyl-1D-myo-inositol (1-16:0, 2-18:1) => inositol phosphomannosylinositol phosphoceramide B (C24) + diglyceride (1-16:0, 2-18:1)  (cytoplasm)
   Genes: IPT1 [YDR072C]

25. inositolphosphotransferase (PI (1-16:1, 2-18:1) MIPC-B (C24)) (r_3385)
   mannosylinositol phosphorylceramide B (C24) + 1-phosphatidyl-1D-myo-inositol (1-16:1, 2-18:1) => inositol phosphomannosylinositol phosphoceramide B (C24) + diglyceride (1-16:1, 2-18:1)  (cytoplasm)
   Genes: IPT1 [YDR072C]

26. inositolphosphotransferase (PI (1-18:0, 2-18:1) MIPC-B (C24)) (r_3386)
   mannosylinositol phosphorylceramide B (C24) + 1-phosphatidyl-1D-myo-inositol (1-18:0, 2-18:1) => inositol phosphomannosylinositol phosphoceramide B (C24) + diglyceride (1-18:0, 2-18:1)  (cytoplasm)
   Genes: IPT1 [YDR072C]

27. inositolphosphotransferase (PI (1-18:1, 2-18:1) MIPC-B (C24)) (r_3387)
   mannosylinositol phosphorylceramide B (C24) + 1-phosphatidyl-1D-myo-inositol (1-18:1, 2-18:1) => inositol phosphomannosylinositol phosphoceramide B (C24) + diglyceride (1-18:1, 2-18:1)  (cytoplasm)
   Genes: IPT1 [YDR072C]

28. MIPC synthase (r_0752)
   GDP-alpha-D-mannose + inositol-P-ceramide B (C26) => GDP + H+ + mannosylinositol phosphorylceramide B (C26)  (cytoplasm)
   Genes: (CSG2 [YBR036C] and CSH1 [YBR161W]) or (CSG2 [YBR036C] and SUR1 [YPL057C])
   Note: model.S(604,602) curated (PR #222)

29. inositolphosphotransferase (PI (1-16:0, 2-16:1) MIPC-B (C26)) (r_3388)
   mannosylinositol phosphorylceramide B (C26) + 1-phosphatidyl-1D-myo-inositol (1-16:0, 2-16:1) => inositol phosphomannosylinositol phosphoceramide B (C26) + diglyceride (1-16:0, 2-16:1)  (cytoplasm)
   Genes: IPT1 [YDR072C]

30. inositolphosphotransferase (PI (1-16:1, 2-16:1) MIPC-B (C26)) (r_3389)
   mannosylinositol phosphorylceramide B (C26) + 1-phosphatidyl-1D-myo-inositol (1-16:1, 2-16:1) => inositol phosphomannosylinositol phosphoceramide B (C26) + diglyceride (1-16:1, 2-16:1)  (cytoplasm)
   Genes: IPT1 [YDR072C]

31. inositolphosphotransferase (PI (1-18:0, 2-16:1) MIPC-B (C26)) (r_3390)
   mannosylinositol phosphorylceramide B (C26) + 1-phosphatidyl-1D-myo-inositol (1-18:0, 2-16:1) => inositol phosphomannosylinositol phosphoceramide B (C26) + diglyceride (1-18:0, 2-16:1)  (cytoplasm)
   Genes: IPT1 [YDR072C]

32. inositolphosphotransferase (PI (1-18:1, 2-16:1) MIPC-B (C26)) (r_3391)
   mannosylinositol phosphorylceramide B (C26) + 1-phosphatidyl-1D-myo-inositol (1-18:1, 2-16:1) => inositol phosphomannosylinositol phosphoceramide B (C26) + diglyceride (1-18:1, 2-16:1)  (cytoplasm)
   Genes: IPT1 [YDR072C]

33. inositolphosphotransferase (PI (1-16:0, 2-18:1) MIPC-B (C26)) (r_3392)
   mannosylinositol phosphorylceramide B (C26) + 1-phosphatidyl-1D-myo-inositol (1-16:0, 2-18:1) => inositol phosphomannosylinositol phosphoceramide B (C26) + diglyceride (1-16:0, 2-18:1)  (cytoplasm)
   Genes: IPT1 [YDR072C]

34. inositolphosphotransferase (PI (1-16:1, 2-18:1) MIPC-B (C26)) (r_3393)
   mannosylinositol phosphorylceramide B (C26) + 1-phosphatidyl-1D-myo-inositol (1-16:1, 2-18:1) => inositol phosphomannosylinositol phosphoceramide B (C26) + diglyceride (1-16:1, 2-18:1)  (cytoplasm)
   Genes: IPT1 [YDR072C]

35. inositolphosphotransferase (PI (1-18:0, 2-18:1) MIPC-B (C26)) (r_3394)
   mannosylinositol phosphorylceramide B (C26) + 1-phosphatidyl-1D-myo-inositol (1-18:0, 2-18:1) => inositol phosphomannosylinositol phosphoceramide B (C26) + diglyceride (1-18:0, 2-18:1)  (cytoplasm)
   Genes: IPT1 [YDR072C]

36. inositolphosphotransferase (PI (1-18:1, 2-18:1) MIPC-B (C26)) (r_3395)
   mannosylinositol phosphorylceramide B (C26) + 1-phosphatidyl-1D-myo-inositol (1-18:1, 2-18:1) => inositol phosphomannosylinositol phosphoceramide B (C26) + diglyceride (1-18:1, 2-18:1)  (cytoplasm)
   Genes: IPT1 [YDR072C]

37. MIPC synthase (r_0753)
   GDP-alpha-D-mannose + inositol-P-ceramide C (C24) => GDP + H+ + mannosylinositol phosphorylceramide C (C24)  (cytoplasm)
   Genes: (CSG2 [YBR036C] and CSH1 [YBR161W]) or (CSG2 [YBR036C] and SUR1 [YPL057C])
   Note: model.S(604,603) curated (PR #222)

38. inositolphosphotransferase (PI (1-16:0, 2-16:1) MIPC-C (C24)) (r_3396)
   mannosylinositol phosphorylceramide C (C24) + 1-phosphatidyl-1D-myo-inositol (1-16:0, 2-16:1) => inositol phosphomannosylinositol phosphoceramide C (C24) + diglyceride (1-16:0, 2-16:1)  (cytoplasm)
   Genes: IPT1 [YDR072C]

39. inositolphosphotransferase (PI (1-16:1, 2-16:1) MIPC-C (C24)) (r_3397)
   mannosylinositol phosphorylceramide C (C24) + 1-phosphatidyl-1D-myo-inositol (1-16:1, 2-16:1) => inositol phosphomannosylinositol phosphoceramide C (C24) + diglyceride (1-16:1, 2-16:1)  (cytoplasm)
   Genes: IPT1 [YDR072C]

40. inositolphosphotransferase (PI (1-18:0, 2-16:1) MIPC-C (C24)) (r_3398)
   mannosylinositol phosphorylceramide C (C24) + 1-phosphatidyl-1D-myo-inositol (1-18:0, 2-16:1) => inositol phosphomannosylinositol phosphoceramide C (C24) + diglyceride (1-18:0, 2-16:1)  (cytoplasm)
   Genes: IPT1 [YDR072C]

41. inositolphosphotransferase (PI (1-18:1, 2-16:1) MIPC-C (C24)) (r_3399)
   mannosylinositol phosphorylceramide C (C24) + 1-phosphatidyl-1D-myo-inositol (1-18:1, 2-16:1) => inositol phosphomannosylinositol phosphoceramide C (C24) + diglyceride (1-18:1, 2-16:1)  (cytoplasm)
   Genes: IPT1 [YDR072C]

42. inositolphosphotransferase (PI (1-16:0, 2-18:1) MIPC-C (C24)) (r_3400)
   mannosylinositol phosphorylceramide C (C24) + 1-phosphatidyl-1D-myo-inositol (1-16:0, 2-18:1) => inositol phosphomannosylinositol phosphoceramide C (C24) + diglyceride (1-16:0, 2-18:1)  (cytoplasm)
   Genes: IPT1 [YDR072C]

43. inositolphosphotransferase (PI (1-16:1, 2-18:1) MIPC-C (C24)) (r_3401)
   mannosylinositol phosphorylceramide C (C24) + 1-phosphatidyl-1D-myo-inositol (1-16:1, 2-18:1) => inositol phosphomannosylinositol phosphoceramide C (C24) + diglyceride (1-16:1, 2-18:1)  (cytoplasm)
   Genes: IPT1 [YDR072C]

44. inositolphosphotransferase (PI (1-18:0, 2-18:1) MIPC-C (C24)) (r_3402)
   mannosylinositol phosphorylceramide C (C24) + 1-phosphatidyl-1D-myo-inositol (1-18:0, 2-18:1) => inositol phosphomannosylinositol phosphoceramide C (C24) + diglyceride (1-18:0, 2-18:1)  (cytoplasm)
   Genes: IPT1 [YDR072C]

45. inositolphosphotransferase (PI (1-18:1, 2-18:1) MIPC-C (C24)) (r_3403)
   mannosylinositol phosphorylceramide C (C24) + 1-phosphatidyl-1D-myo-inositol (1-18:1, 2-18:1) => inositol phosphomannosylinositol phosphoceramide C (C24) + diglyceride (1-18:1, 2-18:1)  (cytoplasm)
   Genes: IPT1 [YDR072C]

46. MIPC synthase (r_0754)
   GDP-alpha-D-mannose + inositol-P-ceramide C (C26) => GDP + H+ + mannosylinositol phosphorylceramide C (C26)  (cytoplasm)
   Genes: (CSG2 [YBR036C] and CSH1 [YBR161W]) or (CSG2 [YBR036C] and SUR1 [YPL057C])
   Note: model.S(604,604) curated (PR #222)

47. inositolphosphotransferase (PI (1-16:0, 2-16:1) MIPC-C (C26)) (r_3404)
   mannosylinositol phosphorylceramide C (C26) + 1-phosphatidyl-1D-myo-inositol (1-16:0, 2-16:1) => inositol phosphomannosylinositol phosphoceramide C (C26) + diglyceride (1-16:0, 2-16:1)  (cytoplasm)
   Genes: IPT1 [YDR072C]

48. inositolphosphotransferase (PI (1-16:1, 2-16:1) MIPC-C (C26)) (r_3405)
   mannosylinositol phosphorylceramide C (C26) + 1-phosphatidyl-1D-myo-inositol (1-16:1, 2-16:1) => inositol phosphomannosylinositol phosphoceramide C (C26) + diglyceride (1-16:1, 2-16:1)  (cytoplasm)
   Genes: IPT1 [YDR072C]

49. inositolphosphotransferase (PI (1-18:0, 2-16:1) MIPC-C (C26)) (r_3406)
   mannosylinositol phosphorylceramide C (C26) + 1-phosphatidyl-1D-myo-inositol (1-18:0, 2-16:1) => inositol phosphomannosylinositol phosphoceramide C (C26) + diglyceride (1-18:0, 2-16:1)  (cytoplasm)
   Genes: IPT1 [YDR072C]

50. inositolphosphotransferase (PI (1-18:1, 2-16:1) MIPC-C (C26)) (r_3407)
   mannosylinositol phosphorylceramide C (C26) + 1-phosphatidyl-1D-myo-inositol (1-18:1, 2-16:1) => inositol phosphomannosylinositol phosphoceramide C (C26) + diglyceride (1-18:1, 2-16:1)  (cytoplasm)
   Genes: IPT1 [YDR072C]

51. inositolphosphotransferase (PI (1-16:0, 2-18:1) MIPC-C (C26)) (r_3408)
   mannosylinositol phosphorylceramide C (C26) + 1-phosphatidyl-1D-myo-inositol (1-16:0, 2-18:1) => inositol phosphomannosylinositol phosphoceramide C (C26) + diglyceride (1-16:0, 2-18:1)  (cytoplasm)
   Genes: IPT1 [YDR072C]

52. inositolphosphotransferase (PI (1-16:1, 2-18:1) MIPC-C (C26)) (r_3409)
   mannosylinositol phosphorylceramide C (C26) + 1-phosphatidyl-1D-myo-inositol (1-16:1, 2-18:1) => inositol phosphomannosylinositol phosphoceramide C (C26) + diglyceride (1-16:1, 2-18:1)  (cytoplasm)
   Genes: IPT1 [YDR072C]

53. inositolphosphotransferase (PI (1-18:0, 2-18:1) MIPC-C (C26)) (r_3410)
   mannosylinositol phosphorylceramide C (C26) + 1-phosphatidyl-1D-myo-inositol (1-18:0, 2-18:1) => inositol phosphomannosylinositol phosphoceramide C (C26) + diglyceride (1-18:0, 2-18:1)  (cytoplasm)
   Genes: IPT1 [YDR072C]

54. inositolphosphotransferase (PI (1-18:1, 2-18:1) MIPC-C (C26)) (r_3411)
   mannosylinositol phosphorylceramide C (C26) + 1-phosphatidyl-1D-myo-inositol (1-18:1, 2-18:1) => inositol phosphomannosylinositol phosphoceramide C (C26) + diglyceride (1-18:1, 2-18:1)  (cytoplasm)
   Genes: IPT1 [YDR072C]

55. MIPC synthase (r_0755)
   GDP-alpha-D-mannose + inositol-P-ceramide D (C24) => GDP + H+ + mannosylinositol phosphorylceramide D (C24)  (cytoplasm)
   Genes: (CSG2 [YBR036C] and CSH1 [YBR161W]) or (CSG2 [YBR036C] and SUR1 [YPL057C])
   Note: model.S(604,605) curated (PR #222)

56. inositolphosphotransferase (PI (1-16:0, 2-16:1) MIPC-D (C24)) (r_3412)
   mannosylinositol phosphorylceramide D (C24) + 1-phosphatidyl-1D-myo-inositol (1-16:0, 2-16:1) => inositol phosphomannosylinositol phosphoceramide D (C24) + diglyceride (1-16:0, 2-16:1)  (cytoplasm)
   Genes: IPT1 [YDR072C]

57. inositolphosphotransferase (PI (1-16:1, 2-16:1) MIPC-D (C24)) (r_3413)
   mannosylinositol phosphorylceramide D (C24) + 1-phosphatidyl-1D-myo-inositol (1-16:1, 2-16:1) => inositol phosphomannosylinositol phosphoceramide D (C24) + diglyceride (1-16:1, 2-16:1)  (cytoplasm)
   Genes: IPT1 [YDR072C]

58. inositolphosphotransferase (PI (1-18:0, 2-16:1) MIPC-D (C24)) (r_3414)
   mannosylinositol phosphorylceramide D (C24) + 1-phosphatidyl-1D-myo-inositol (1-18:0, 2-16:1) => inositol phosphomannosylinositol phosphoceramide D (C24) + diglyceride (1-18:0, 2-16:1)  (cytoplasm)
   Genes: IPT1 [YDR072C]

59. inositolphosphotransferase (PI (1-18:1, 2-16:1) MIPC-D (C24)) (r_3415)
   mannosylinositol phosphorylceramide D (C24) + 1-phosphatidyl-1D-myo-inositol (1-18:1, 2-16:1) => inositol phosphomannosylinositol phosphoceramide D (C24) + diglyceride (1-18:1, 2-16:1)  (cytoplasm)
   Genes: IPT1 [YDR072C]

60. inositolphosphotransferase (PI (1-16:0, 2-18:1) MIPC-D (C24)) (r_3416)
   mannosylinositol phosphorylceramide D (C24) + 1-phosphatidyl-1D-myo-inositol (1-16:0, 2-18:1) => inositol phosphomannosylinositol phosphoceramide D (C24) + diglyceride (1-16:0, 2-18:1)  (cytoplasm)
   Genes: IPT1 [YDR072C]

61. inositolphosphotransferase (PI (1-16:1, 2-18:1) MIPC-D (C24)) (r_3417)
   mannosylinositol phosphorylceramide D (C24) + 1-phosphatidyl-1D-myo-inositol (1-16:1, 2-18:1) => inositol phosphomannosylinositol phosphoceramide D (C24) + diglyceride (1-16:1, 2-18:1)  (cytoplasm)
   Genes: IPT1 [YDR072C]

62. inositolphosphotransferase (PI (1-18:0, 2-18:1) MIPC-D (C24)) (r_3418)
   mannosylinositol phosphorylceramide D (C24) + 1-phosphatidyl-1D-myo-inositol (1-18:0, 2-18:1) => inositol phosphomannosylinositol phosphoceramide D (C24) + diglyceride (1-18:0, 2-18:1)  (cytoplasm)
   Genes: IPT1 [YDR072C]

63. inositolphosphotransferase (PI (1-18:1, 2-18:1) MIPC-D (C24)) (r_3419)
   mannosylinositol phosphorylceramide D (C24) + 1-phosphatidyl-1D-myo-inositol (1-18:1, 2-18:1) => inositol phosphomannosylinositol phosphoceramide D (C24) + diglyceride (1-18:1, 2-18:1)  (cytoplasm)
   Genes: IPT1 [YDR072C]

64. MIPC synthase (r_0756)
   GDP-alpha-D-mannose + inositol-P-ceramide D (C26) => GDP + H+ + mannosylinositol phosphorylceramide D (C26)  (cytoplasm)
   Genes: (CSG2 [YBR036C] and CSH1 [YBR161W]) or (CSG2 [YBR036C] and SUR1 [YPL057C])
   Note: model.S(604,606) curated (PR #222)

65. inositolphosphotransferase (PI (1-16:0, 2-16:1) MIPC-D (C26)) (r_3420)
   mannosylinositol phosphorylceramide D (C26) + 1-phosphatidyl-1D-myo-inositol (1-16:0, 2-16:1) => inositol phosphomannosylinositol phosphoceramide D (C26) + diglyceride (1-16:0, 2-16:1)  (cytoplasm)
   Genes: IPT1 [YDR072C]

66. inositolphosphotransferase (PI (1-16:1, 2-16:1) MIPC-D (C26)) (r_3421)
   mannosylinositol phosphorylceramide D (C26) + 1-phosphatidyl-1D-myo-inositol (1-16:1, 2-16:1) => inositol phosphomannosylinositol phosphoceramide D (C26) + diglyceride (1-16:1, 2-16:1)  (cytoplasm)
   Genes: IPT1 [YDR072C]

67. inositolphosphotransferase (PI (1-18:0, 2-16:1) MIPC-D (C26)) (r_3422)
   mannosylinositol phosphorylceramide D (C26) + 1-phosphatidyl-1D-myo-inositol (1-18:0, 2-16:1) => inositol phosphomannosylinositol phosphoceramide D (C26) + diglyceride (1-18:0, 2-16:1)  (cytoplasm)
   Genes: IPT1 [YDR072C]

68. inositolphosphotransferase (PI (1-18:1, 2-16:1) MIPC-D (C26)) (r_3423)
   mannosylinositol phosphorylceramide D (C26) + 1-phosphatidyl-1D-myo-inositol (1-18:1, 2-16:1) => inositol phosphomannosylinositol phosphoceramide D (C26) + diglyceride (1-18:1, 2-16:1)  (cytoplasm)
   Genes: IPT1 [YDR072C]

69. inositolphosphotransferase (PI (1-16:0, 2-18:1) MIPC-D (C26)) (r_3424)
   mannosylinositol phosphorylceramide D (C26) + 1-phosphatidyl-1D-myo-inositol (1-16:0, 2-18:1) => inositol phosphomannosylinositol phosphoceramide D (C26) + diglyceride (1-16:0, 2-18:1)  (cytoplasm)
   Genes: IPT1 [YDR072C]

70. inositolphosphotransferase (PI (1-16:1, 2-18:1) MIPC-D (C26)) (r_3425)
   mannosylinositol phosphorylceramide D (C26) + 1-phosphatidyl-1D-myo-inositol (1-16:1, 2-18:1) => inositol phosphomannosylinositol phosphoceramide D (C26) + diglyceride (1-16:1, 2-18:1)  (cytoplasm)
   Genes: IPT1 [YDR072C]

71. inositolphosphotransferase (PI (1-18:0, 2-18:1) MIPC-D (C26)) (r_3426)
   mannosylinositol phosphorylceramide D (C26) + 1-phosphatidyl-1D-myo-inositol (1-18:0, 2-18:1) => inositol phosphomannosylinositol phosphoceramide D (C26) + diglyceride (1-18:0, 2-18:1)  (cytoplasm)
   Genes: IPT1 [YDR072C]

72. inositolphosphotransferase (PI (1-18:1, 2-18:1) MIPC-D (C26)) (r_3427)
   mannosylinositol phosphorylceramide D (C26) + 1-phosphatidyl-1D-myo-inositol (1-18:1, 2-18:1) => inositol phosphomannosylinositol phosphoceramide D (C26) + diglyceride (1-18:1, 2-18:1)  (cytoplasm)
   Genes: IPT1 [YDR072C]

73. IPC synthase (PI (1-16:0, 2-18:1) ceramide-1 (C24)) (r_3432)
   ceramide-1 (C24) + 1-phosphatidyl-1D-myo-inositol (1-16:0, 2-18:1) => inositol-P-ceramide A (C24) + diglyceride (1-16:0, 2-18:1)  (cytoplasm)
   Genes: KEI1 [YDR367W] and AUR1 [YKL004W]

74. MIPC synthase (r_0747)
   GDP-alpha-D-mannose + inositol-P-ceramide A (C24) => GDP + H+ + mannosylinositol phosphorylceramide A (C24)  (cytoplasm)
   Genes: (CSG2 [YBR036C] and CSH1 [YBR161W]) or (CSG2 [YBR036C] and SUR1 [YPL057C])
   Note: model.S(604,597) curated (PR #222)

75. inositolphosphotransferase (PI (1-16:0, 2-16:1) MIPC-A (C24)) (r_3348)
   mannosylinositol phosphorylceramide A (C24) + 1-phosphatidyl-1D-myo-inositol (1-16:0, 2-16:1) => inositol phosphomannosylinositol phosphoceramide A (C24) + diglyceride (1-16:0, 2-16:1)  (cytoplasm)
   Genes: IPT1 [YDR072C]

76. inositolphosphotransferase (PI (1-16:1, 2-16:1) MIPC-A (C24)) (r_3349)
   mannosylinositol phosphorylceramide A (C24) + 1-phosphatidyl-1D-myo-inositol (1-16:1, 2-16:1) => inositol phosphomannosylinositol phosphoceramide A (C24) + diglyceride (1-16:1, 2-16:1)  (cytoplasm)
   Genes: IPT1 [YDR072C]

77. inositolphosphotransferase (PI (1-18:0, 2-16:1) MIPC-A (C24)) (r_3350)
   mannosylinositol phosphorylceramide A (C24) + 1-phosphatidyl-1D-myo-inositol (1-18:0, 2-16:1) => inositol phosphomannosylinositol phosphoceramide A (C24) + diglyceride (1-18:0, 2-16:1)  (cytoplasm)
   Genes: IPT1 [YDR072C]

78. inositolphosphotransferase (PI (1-18:1, 2-16:1) MIPC-A (C24)) (r_3351)
   mannosylinositol phosphorylceramide A (C24) + 1-phosphatidyl-1D-myo-inositol (1-18:1, 2-16:1) => inositol phosphomannosylinositol phosphoceramide A (C24) + diglyceride (1-18:1, 2-16:1)  (cytoplasm)
   Genes: IPT1 [YDR072C]

79. inositolphosphotransferase (PI (1-16:0, 2-18:1) MIPC-A (C24)) (r_3352)
   mannosylinositol phosphorylceramide A (C24) + 1-phosphatidyl-1D-myo-inositol (1-16:0, 2-18:1) => inositol phosphomannosylinositol phosphoceramide A (C24) + diglyceride (1-16:0, 2-18:1)  (cytoplasm)
   Genes: IPT1 [YDR072C]

80. inositolphosphotransferase (PI (1-16:1, 2-18:1) MIPC-A (C24)) (r_3353)
   mannosylinositol phosphorylceramide A (C24) + 1-phosphatidyl-1D-myo-inositol (1-16:1, 2-18:1) => inositol phosphomannosylinositol phosphoceramide A (C24) + diglyceride (1-16:1, 2-18:1)  (cytoplasm)
   Genes: IPT1 [YDR072C]

81. inositolphosphotransferase (PI (1-18:0, 2-18:1) MIPC-A (C24)) (r_3354)
   mannosylinositol phosphorylceramide A (C24) + 1-phosphatidyl-1D-myo-inositol (1-18:0, 2-18:1) => inositol phosphomannosylinositol phosphoceramide A (C24) + diglyceride (1-18:0, 2-18:1)  (cytoplasm)
   Genes: IPT1 [YDR072C]

82. inositolphosphotransferase (PI (1-18:1, 2-18:1) MIPC-A (C24)) (r_3355)
   mannosylinositol phosphorylceramide A (C24) + 1-phosphatidyl-1D-myo-inositol (1-18:1, 2-18:1) => inositol phosphomannosylinositol phosphoceramide A (C24) + diglyceride (1-18:1, 2-18:1)  (cytoplasm)
   Genes: IPT1 [YDR072C]

83. IPC synthase (PI (1-18:1, 2-18:1) ceramide-1 (C26)) (r_3443)
   ceramide-1 (C26) + 1-phosphatidyl-1D-myo-inositol (1-18:1, 2-18:1) => inositol-P-ceramide A (C26) + diglyceride (1-18:1, 2-18:1)  (cytoplasm)
   Genes: KEI1 [YDR367W] and AUR1 [YKL004W]

84. MIPC synthase (r_0748)
   GDP-alpha-D-mannose + inositol-P-ceramide A (C26) => GDP + H+ + mannosylinositol phosphorylceramide A (C26)  (cytoplasm)
   Genes: (CSG2 [YBR036C] and CSH1 [YBR161W]) or (CSG2 [YBR036C] and SUR1 [YPL057C])
   Note: model.S(604,598) curated (PR #222)

85. inositolphosphotransferase (PI (1-16:0, 2-16:1) MIPC-A (C26)) (r_3356)
   mannosylinositol phosphorylceramide A (C26) + 1-phosphatidyl-1D-myo-inositol (1-16:0, 2-16:1) => inositol phosphomannosylinositol phosphoceramide A (C26) + diglyceride (1-16:0, 2-16:1)  (cytoplasm)
   Genes: IPT1 [YDR072C]

86. inositolphosphotransferase (PI (1-16:1, 2-16:1) MIPC-A (C26)) (r_3357)
   mannosylinositol phosphorylceramide A (C26) + 1-phosphatidyl-1D-myo-inositol (1-16:1, 2-16:1) => inositol phosphomannosylinositol phosphoceramide A (C26) + diglyceride (1-16:1, 2-16:1)  (cytoplasm)
   Genes: IPT1 [YDR072C]

87. inositolphosphotransferase (PI (1-18:0, 2-16:1) MIPC-A (C26)) (r_3358)
   mannosylinositol phosphorylceramide A (C26) + 1-phosphatidyl-1D-myo-inositol (1-18:0, 2-16:1) => inositol phosphomannosylinositol phosphoceramide A (C26) + diglyceride (1-18:0, 2-16:1)  (cytoplasm)
   Genes: IPT1 [YDR072C]

88. inositolphosphotransferase (PI (1-18:1, 2-16:1) MIPC-A (C26)) (r_3359)
   mannosylinositol phosphorylceramide A (C26) + 1-phosphatidyl-1D-myo-inositol (1-18:1, 2-16:1) => inositol phosphomannosylinositol phosphoceramide A (C26) + diglyceride (1-18:1, 2-16:1)  (cytoplasm)
   Genes: IPT1 [YDR072C]

89. inositolphosphotransferase (PI (1-16:0, 2-18:1) MIPC-A (C26)) (r_3360)
   mannosylinositol phosphorylceramide A (C26) + 1-phosphatidyl-1D-myo-inositol (1-16:0, 2-18:1) => inositol phosphomannosylinositol phosphoceramide A (C26) + diglyceride (1-16:0, 2-18:1)  (cytoplasm)
   Genes: IPT1 [YDR072C]

90. inositolphosphotransferase (PI (1-16:1, 2-18:1) MIPC-A (C26)) (r_3361)
   mannosylinositol phosphorylceramide A (C26) + 1-phosphatidyl-1D-myo-inositol (1-16:1, 2-18:1) => inositol phosphomannosylinositol phosphoceramide A (C26) + diglyceride (1-16:1, 2-18:1)  (cytoplasm)
   Genes: IPT1 [YDR072C]

91. inositolphosphotransferase (PI (1-18:0, 2-18:1) MIPC-A (C26)) (r_3362)
   mannosylinositol phosphorylceramide A (C26) + 1-phosphatidyl-1D-myo-inositol (1-18:0, 2-18:1) => inositol phosphomannosylinositol phosphoceramide A (C26) + diglyceride (1-18:0, 2-18:1)  (cytoplasm)
   Genes: IPT1 [YDR072C]

92. inositolphosphotransferase (PI (1-18:1, 2-18:1) MIPC-A (C26)) (r_3363)
   mannosylinositol phosphorylceramide A (C26) + 1-phosphatidyl-1D-myo-inositol (1-18:1, 2-18:1) => inositol phosphomannosylinositol phosphoceramide A (C26) + diglyceride (1-18:1, 2-18:1)  (cytoplasm)
   Genes: IPT1 [YDR072C]